One subsystem of 645463.57 (emmamglass/PATHGENN), a genome-scale metabolic model of Clostridioides difficile R20291: 16 reactions and 13 genes.
The model file names no subsystems; reactions are grouped by the subsystem or pathway that their identifiers have in BiGG, VMH, KEGG or MetaCyc, so a group may be only a fragment of its pathway.
The model names genes by KEGG entries, such as bbau:AEM51_01765. These are probably homologs, not this organism's own genes.

- 5-Formyltetrahydrofolate + L-Glutamate => N-Formyl-L-glutamate + H+ + Tetrahydrofolate in the cytosol. 5-Formyltetrahydrofolate:L-glutamate N-formiminotransferase (EC 2.1.2.5), encoded by bbau:AEM51_01765.
- 10-Formyltetrahydrofolate + L-Methionyl-tRNA <=> N-Formylmethionyl-tRNA + H+ + Tetrahydrofolate in the cytosol. 10-Formyltetrahydrofolate:L-methionyl-tRNA N-formyltransferase (EC 2.1.2.9), encoded by srb:P148_SR1C001G0826 or tmr:Tmar_0918 or cdc:CD196_2423.
- 2 H+ + Tetrahydrofolate + N-Formyl-GAR <=> 5-10-Methenyltetrahydrofolate + GAR + H2O in the cytosol. N2-Formyl-N1-(5-phospho-D-ribosyl)glycinamide formyltransferase (EC 2.1.2.2), encoded by cdf:CD630_02220.
- 5-Formiminotetrahydrofolate + 2 H+ <=> NH3 + 5-10-Methenyltetrahydrofolate in the cytosol. 5-Formiminotetrahydrofolate ammonia-lyase (cyclizing) (EC 4.3.1.4), encoded by bbau:AEM51_01765.
- H+ + 10-Formyltetrahydrofolate <=> H2O + 5-10-Methenyltetrahydrofolate in the cytosol. Methenyltetrahydrofolate Cyclohydrolase (EC 3.5.4.9), encoded by pdc:CDIF630_00836.
- NADPH + 5-10-Methenyltetrahydrofolate <=> NADP + 5-10-Methylenetetrahydrofolate in the cytosol. Methylenetetrahydrofolate Dehydrogenase (Nadp+) (EC 1.5.1.5), encoded by pdc:CDIF630_00836.
- NADH + H+ + 5-10-Methylenetetrahydrofolate <=> NAD + 5-Methyltetrahydrofolate in the cytosol. 5-Methyltetrahydrofolate:Nad+ Oxidoreductase (EC 1.5.1.20), encoded by cdc:CD196_0667 or tid:Thein_1161.
- NADPH + H+ + 5-10-Methylenetetrahydrofolate <=> NADP + 5-Methyltetrahydrofolate in the cytosol. 5,10-methylenetetrahydrofolate reductase (FADH)-(NADP) (EC 1.5.1.20), encoded by cdc:CD196_0667 or tid:Thein_1161.
- Folate + 2 NADPH + 2 H+ <=> 2 NADP + Tetrahydrofolate in the cytosol. 5,6,7,8-Tetrahydrofolate:Nadp+ Oxidoreductase (EC 1.5.1.3), encoded by pmo:Pmob_0026 or cdc:CD196_0056 or magq:MGMAQ_1565.
- NADP + Tetrahydrofolate <=> NADPH + H+ + Dihydrofolate in the cytosol. 5,6,7,8-tetrahydrofolate:NADP+ oxidoreductase (EC 1.5.1.3), encoded by pmo:Pmob_0026 or cdc:CD196_0056 or magq:MGMAQ_1565.
- NAD + Dihydrofolate <=> NADH + H+ + Folate in the cytosol. Dihydrofolate:NAD+ oxidoreductase (EC 1.5.1.3), encoded by pmo:Pmob_0026 or cdc:CD196_0056 or magq:MGMAQ_1565.
- 2 NAD + Tetrahydrofolate <=> 2 NADH + 2 H+ + Folate in the cytosol. 5,6,7,8-Tetrahydrofolate:NAD+ oxidoreductase (EC 1.5.1.3), encoded by pmo:Pmob_0026 or cdc:CD196_0056 or magq:MGMAQ_1565.
- NADP + Dihydrofolate <=> NADPH + H+ + Folate in the cytosol. Dihydrofolate:NADP+ oxidoreductase (EC 1.5.1.3), encoded by pmo:Pmob_0026 or cdc:CD196_0056 or magq:MGMAQ_1565.
- NADH + H+ + Dihydrofolate <=> NAD + Tetrahydrofolate in the cytosol. 5,6,7,8-Tetrahydrofolate:NAD+ oxidoreductase (EC 1.5.1.3), encoded by pmo:Pmob_0026 or cdc:CD196_0056 or magq:MGMAQ_1565.
- ATP + Formate + Tetrahydrofolate <=> ADP + Phosphate + 10-Formyltetrahydrofolate in the cytosol. Formate--Tetrahydrofolate Ligase (EC 6.3.4.3), encoded by cdf:CD630_07180.
- ATP + 5-Formyltetrahydrofolate => ADP + Phosphate + 5-10-Methenyltetrahydrofolate in the cytosol. 5-Formyltetrahydrofolate Cyclo-Ligase (EC 6.3.3.2), encoded by cdc:CD196_3246.

Subsystem: One carbon pool by folate